Gut microbiome atlas model msp_0232: Streptomycin biosynthesis
Organism: Dorea sp. CAG:317 (metagenomic species pangenome msp_0232)
7 reactions.
The model file names no subsystems; reactions are grouped by the subsystem or pathway that their identifiers have in BiGG, VMH, KEGG or MetaCyc, so a group may be only a fragment of its pathway.

- ATP + D-Glucose -> ADP + D-glucose-6-phosphate in the cytosol. ATP:D-glucose 6-phosphotransferase (EC 2.7.1.1, 2.7.1.2), no gene assigned.
- NADH + H+ + 2-Inosose -> NAD + L-Inositol in the cytosol. myo-Inositol:NAD+ 2-oxidoreductase (EC 1.1.1.18), no gene assigned.
- H2O + Inositol 3-phosphate -> Phosphate + H+ + L-Inositol in the cytosol. 1D-myo-Inositol 3-phosphate phosphahydrolase (EC 3.1.3.25), no gene assigned.
- Glucose-1-phosphate + TTP <-> PPi + dTDPglucose in the cytosol. dTTP:alpha-D-glucose-1-phosphate thymidylyltransferase (EC 2.7.7.24, 2.7.7.33), no gene assigned.
- dTDPglucose -> H2O + dTDP-4-oxo-6-deoxy-D-glucose in the cytosol. dTDPglucose 4,6-hydro-lyase (EC 4.2.1.46), no gene assigned.
- dTDP-4-oxo-6-deoxy-D-glucose <-> dTDP-4-oxo-L-rhamnose in the cytosol. dTDP-4-dehydro-6-deoxy-D-glucose 3,5-epimerase (EC 5.1.3.13), no gene assigned.
- NADPH + H+ + dTDP-4-oxo-L-rhamnose -> NADP + dTDP-rhamnose in the cytosol. dTDP-6-deoxy-L-mannose:NADP+ 4-oxidoreductase (EC 1.1.1.133), no gene assigned.